Steroid metabolism in Homo sapiens
Subsystem of ecModel_batch (SysBioChalmers/EnzymeConstrained_humanModels), a genome-scale metabolic model of Homo sapiens. It holds 80 reactions and 38 genes.

1. HMR_1926
   cholesterol-STAR => cholesterol + STAR  (mitochondria)

2. (arm)
   cholesterol + H+ + NADPH + O2 => pmet_HMR_1927  (mitochondria)
   Genes: COQ6 or CYP2E1 or CYP4V2

3. (No1)
   1.177e-05 prot_Q9Y2Z9 [extracellular] + pmet_HMR_1927 [mitochondria] => 22beta-hydroxycholesterol [mitochondria] + H2O [mitochondria] + NADP+ [mitochondria]
   Genes: COQ6

4. (No2)
   1.177e-05 prot_P05181 [extracellular] + pmet_HMR_1927 [mitochondria] => 22beta-hydroxycholesterol [mitochondria] + H2O [mitochondria] + NADP+ [mitochondria]
   Genes: CYP2E1

5. (No3)
   pmet_HMR_1927 [mitochondria] + 1.177e-05 prot_Q6ZWL3 [extracellular] => 22beta-hydroxycholesterol [mitochondria] + H2O [mitochondria] + NADP+ [mitochondria]
   Genes: CYP4V2

6. (No1)
   3alpha,7alpha,12alpha-trihydroxy-5beta-cholest-24-enoyl-CoA [mitochondria] + H2O [mitochondria] + 3.858e-09 prot_Q08426 [extracellular] + 3.858e-09 prot_P09110 [extracellular] + 3.858e-09 prot_P51659 [extracellular] => (24R,25R)3alpha,7alpha,12alpha,24-tetrahydroxy-5beta-cholestanoyl-CoA [mitochondria]
   Genes: ACAA1 and EHHADH and HSD17B4

7. (No1)
   (24R,25R)3alpha,7alpha,12alpha,24-tetrahydroxy-5beta-cholestanoyl-CoA [mitochondria] + NAD+ [mitochondria] + 1.5288e-07 prot_P40939 [extracellular] + 1.5288e-07 prot_Q16836 [extracellular] + 1.5288e-07 prot_Q99714 [extracellular] => 3alpha,7alpha,12alpha-trihydroxy-5beta-24-oxocholestanoyl-CoA [mitochondria] + H+ [mitochondria] + NADH [mitochondria]
   Genes: HSD17B10 and HADHA and HADH

8. (reversible) (No1)
   3alpha,7alpha,12alpha-trihydroxy-5beta-24-oxocholestanoyl-CoA [mitochondria] + H+ [mitochondria] + NADH [mitochondria] + 5.4466e-07 prot_P40939 [extracellular] + 5.4466e-07 prot_Q16836 [extracellular] + 5.4466e-07 prot_Q99714 [extracellular] => (24R,25R)3alpha,7alpha,12alpha,24-tetrahydroxy-5beta-cholestanoyl-CoA [mitochondria] + NAD+ [mitochondria]
   Genes: HSD17B10 and HADHA and HADH

9. (No1)
   2 3,5-diiodo-L-tyrosine [cytosol] + H2O2 [cytosol] + 8.0283e-06 prot_P07202 [extracellular] => dehydroalanine [cytosol] + 2 H2O [cytosol] + thyroxine [cytosol]
   Genes: TPO

10. (No1)
   3,5-diiodo-L-tyrosine [cytosol] + 3-iodo-L-tyrosine [cytosol] + H2O2 [cytosol] + 8.0283e-06 prot_P07202 [extracellular] => dehydroalanine [cytosol] + 2 H2O [cytosol] + triiodothyronine [cytosol]
   Genes: TPO

11. (No1)
   estrone 3-sulfate [endoplasmic reticulum] + H2O [endoplasmic reticulum] + 4.2867e-05 prot_P08842 [extracellular] => estrone [endoplasmic reticulum] + H+ [endoplasmic reticulum] + sulfate [endoplasmic reticulum]
   Genes: STS

12. (arm)
   estrone + H+ + NADH => pmet_HMR_7968  (endoplasmic reticulum)
   Genes: HSD17B6 or HSD17B1 or HSD17B7 or HSD17B11 or HSD17B8

13. (No1)
   4.7893e-05 prot_O14756 [extracellular] + pmet_HMR_7968 [endoplasmic reticulum] => estradiol-17beta [endoplasmic reticulum] + NAD+ [endoplasmic reticulum]
   Genes: HSD17B6

14. ESTRr
   estradiol-17beta + H+ + NADPH + O2 => estriol + H2O + NADP+  (endoplasmic reticulum)

15. (No1)
   estriol [endoplasmic reticulum] + UDP-glucuronate [endoplasmic reticulum] + 1.9399e-07 prot_Q9BY64 [extracellular] => 16-glucuronide-estriol [endoplasmic reticulum] + UDP [endoplasmic reticulum]
   Genes: UGT2B28

16. (No2)
   pmet_HMR_7968 [endoplasmic reticulum] + 4.7893e-05 prot_P14061 [extracellular] => estradiol-17beta [endoplasmic reticulum] + NAD+ [endoplasmic reticulum]
   Genes: HSD17B1

17. (No3)
   pmet_HMR_7968 [endoplasmic reticulum] + 4.7893e-05 prot_P56937 [extracellular] => estradiol-17beta [endoplasmic reticulum] + NAD+ [endoplasmic reticulum]
   Genes: HSD17B7

18. (No4)
   4.7893e-05 prot_Q8NBQ5 [extracellular] + pmet_HMR_7968 [endoplasmic reticulum] => estradiol-17beta [endoplasmic reticulum] + NAD+ [endoplasmic reticulum]
   Genes: HSD17B11

19. (No5)
   5.4466e-07 prot_Q92506 [extracellular] + pmet_HMR_7968 [endoplasmic reticulum] => estradiol-17beta [endoplasmic reticulum] + NAD+ [endoplasmic reticulum]
   Genes: HSD17B8

20. (arm)
   estrone [endoplasmic reticulum] + H+ [cytosol] + NADPH [endoplasmic reticulum] => pmet_HMR_2041 [endoplasmic reticulum]
   Genes: HSD17B6 or HSD17B1 or HSD17B7 or HSD17B11 or HSD17B8

21. (No1)
   4.7893e-05 prot_O14756 [extracellular] + pmet_HMR_2041 [endoplasmic reticulum] => estradiol-17beta [endoplasmic reticulum] + NADP+ [endoplasmic reticulum]
   Genes: HSD17B6

22. (No2)
   4.7893e-05 prot_P14061 [extracellular] + pmet_HMR_2041 [endoplasmic reticulum] => estradiol-17beta [endoplasmic reticulum] + NADP+ [endoplasmic reticulum]
   Genes: HSD17B1

23. (No3)
   4.7893e-05 prot_P56937 [extracellular] + pmet_HMR_2041 [endoplasmic reticulum] => estradiol-17beta [endoplasmic reticulum] + NADP+ [endoplasmic reticulum]
   Genes: HSD17B7

24. (No4)
   4.7893e-05 prot_Q8NBQ5 [extracellular] + pmet_HMR_2041 [endoplasmic reticulum] => estradiol-17beta [endoplasmic reticulum] + NADP+ [endoplasmic reticulum]
   Genes: HSD17B11

25. (No5)
   1.5518e-06 prot_Q92506 [extracellular] + pmet_HMR_2041 [endoplasmic reticulum] => estradiol-17beta [endoplasmic reticulum] + NADP+ [endoplasmic reticulum]
   Genes: HSD17B8

26. Testicular 17-Beta-Hydroxysteroid Dehydrogenase (No1)
   estrone [endoplasmic reticulum] + H+ [endoplasmic reticulum] + NADPH [endoplasmic reticulum] + 4.7893e-05 prot_P56937 [extracellular] => estradiol-17beta [endoplasmic reticulum] + NADP+ [endoplasmic reticulum]
   Genes: HSD17B7

27. (No1)
   H2O [endoplasmic reticulum] + pregnenolone sulfate [endoplasmic reticulum] + 4.2867e-05 prot_P08842 [extracellular] => H+ [endoplasmic reticulum] + pregnenolone [endoplasmic reticulum] + sulfate [endoplasmic reticulum]
   Genes: STS

28. (No1)
   cholesterol-sulfate [endoplasmic reticulum] + H2O [endoplasmic reticulum] + 4.2867e-05 prot_P08842 [extracellular] => cholesterol [endoplasmic reticulum] + H+ [endoplasmic reticulum] + sulfate [endoplasmic reticulum]
   Genes: STS

29. (No1)
   dehydroepiandrosterone sulfate [endoplasmic reticulum] + H2O [endoplasmic reticulum] + 4.2867e-05 prot_P08842 [extracellular] => dehydroepiandrosterone [endoplasmic reticulum] + H+ [endoplasmic reticulum] + sulfate [endoplasmic reticulum]
   Genes: STS

30. (No1)
   dehydroepiandrosterone [endoplasmic reticulum] + NAD+ [endoplasmic reticulum] + 5.6805e-08 prot_P14060 [extracellular] => 4-androstene-3,17-dione [endoplasmic reticulum] + H+ [endoplasmic reticulum] + NADH [endoplasmic reticulum]
   Genes: HSD3B1

31. (arm)
   4-androstene-3,17-dione + NADPH + 2 O2 => pmet_HMR_7940  (endoplasmic reticulum)
   Genes: CYP2D6 or CYP3A5 or CYP2E1 or CYP2J2 or CYP1B1 or CYP3A7-CYP3A51P

32. (No1)
   2.1786e-05 prot_P10635 [extracellular] + pmet_HMR_7940 [endoplasmic reticulum] => estrone [endoplasmic reticulum] + formate [endoplasmic reticulum] + 2 H2O [endoplasmic reticulum] + NADP+ [endoplasmic reticulum]
   Genes: CYP2D6

33. (No2)
   2.1786e-05 prot_P20815 [extracellular] + pmet_HMR_7940 [endoplasmic reticulum] => estrone [endoplasmic reticulum] + formate [endoplasmic reticulum] + 2 H2O [endoplasmic reticulum] + NADP+ [endoplasmic reticulum]
   Genes: CYP3A5

34. (No3)
   1.177e-05 prot_P05181 [extracellular] + pmet_HMR_7940 [endoplasmic reticulum] => estrone [endoplasmic reticulum] + formate [endoplasmic reticulum] + 2 H2O [endoplasmic reticulum] + NADP+ [endoplasmic reticulum]
   Genes: CYP2E1

35. (No4)
   2.1786e-05 prot_P51589 [extracellular] + pmet_HMR_7940 [endoplasmic reticulum] => estrone [endoplasmic reticulum] + formate [endoplasmic reticulum] + 2 H2O [endoplasmic reticulum] + NADP+ [endoplasmic reticulum]
   Genes: CYP2J2

36. (No5)
   2.1786e-05 prot_Q16678 [extracellular] + pmet_HMR_7940 [endoplasmic reticulum] => estrone [endoplasmic reticulum] + formate [endoplasmic reticulum] + 2 H2O [endoplasmic reticulum] + NADP+ [endoplasmic reticulum]
   Genes: CYP1B1

37. (arm)
   4-androstene-3,17-dione + H+ + NADH => pmet_HMR_7955  (endoplasmic reticulum)
   Genes: HSD17B6 or HSD17B8

38. (No1)
   pmet_HMR_7955 [endoplasmic reticulum] + 0.0004067 prot_O14756 [extracellular] => NAD+ [endoplasmic reticulum] + testosterone [endoplasmic reticulum]
   Genes: HSD17B6

39. (arm)
   NADPH + 2 O2 + testosterone => pmet_HMR_7941  (endoplasmic reticulum)
   Genes: CYP2D6 or CYP3A5 or CYP2E1 or CYP2J2 or CYP1B1 or CYP3A7-CYP3A51P

40. (No1)
   2.1786e-05 prot_P10635 [extracellular] + pmet_HMR_7941 [endoplasmic reticulum] => estradiol-17beta [endoplasmic reticulum] + formate [endoplasmic reticulum] + 2 H2O [endoplasmic reticulum] + NADP+ [endoplasmic reticulum]
   Genes: CYP2D6

41. (No2)
   2.1786e-05 prot_P20815 [extracellular] + pmet_HMR_7941 [endoplasmic reticulum] => estradiol-17beta [endoplasmic reticulum] + formate [endoplasmic reticulum] + 2 H2O [endoplasmic reticulum] + NADP+ [endoplasmic reticulum]
   Genes: CYP3A5

42. (No3)
   1.177e-05 prot_P05181 [extracellular] + pmet_HMR_7941 [endoplasmic reticulum] => estradiol-17beta [endoplasmic reticulum] + formate [endoplasmic reticulum] + 2 H2O [endoplasmic reticulum] + NADP+ [endoplasmic reticulum]
   Genes: CYP2E1

43. (No4)
   2.1786e-05 prot_P51589 [extracellular] + pmet_HMR_7941 [endoplasmic reticulum] => estradiol-17beta [endoplasmic reticulum] + formate [endoplasmic reticulum] + 2 H2O [endoplasmic reticulum] + NADP+ [endoplasmic reticulum]
   Genes: CYP2J2

44. (No5)
   2.1786e-05 prot_Q16678 [extracellular] + pmet_HMR_7941 [endoplasmic reticulum] => estradiol-17beta [endoplasmic reticulum] + formate [endoplasmic reticulum] + 2 H2O [endoplasmic reticulum] + NADP+ [endoplasmic reticulum]
   Genes: CYP1B1

45. (arm)
   H+ + NADPH + O2 + testosterone => pmet_HMR_7957  (endoplasmic reticulum)
   Genes: CYP2D6 or CYP3A5 or CYP2E1 or CYP2J2 or CYP1B1 or CYP3A7-CYP3A51P

46. (No1)
   2.1786e-05 prot_P10635 [extracellular] + pmet_HMR_7957 [endoplasmic reticulum] => 19-hydroxytestosterone [endoplasmic reticulum] + H2O [endoplasmic reticulum] + NADP+ [endoplasmic reticulum]
   Genes: CYP2D6

47. (No2)
   2.1786e-05 prot_P20815 [extracellular] + pmet_HMR_7957 [endoplasmic reticulum] => 19-hydroxytestosterone [endoplasmic reticulum] + H2O [endoplasmic reticulum] + NADP+ [endoplasmic reticulum]
   Genes: CYP3A5

48. (No3)
   1.177e-05 prot_P05181 [extracellular] + pmet_HMR_7957 [endoplasmic reticulum] => 19-hydroxytestosterone [endoplasmic reticulum] + H2O [endoplasmic reticulum] + NADP+ [endoplasmic reticulum]
   Genes: CYP2E1

49. (No4)
   2.1786e-05 prot_P51589 [extracellular] + pmet_HMR_7957 [endoplasmic reticulum] => 19-hydroxytestosterone [endoplasmic reticulum] + H2O [endoplasmic reticulum] + NADP+ [endoplasmic reticulum]
   Genes: CYP2J2

50. (No5)
   2.1786e-05 prot_Q16678 [extracellular] + pmet_HMR_7957 [endoplasmic reticulum] => 19-hydroxytestosterone [endoplasmic reticulum] + H2O [endoplasmic reticulum] + NADP+ [endoplasmic reticulum]
   Genes: CYP1B1

51. (No1)
   testosterone [endoplasmic reticulum] + UDP-glucuronate [endoplasmic reticulum] + 1.9399e-07 prot_Q9BY64 [extracellular] => testosterone glucuronide [endoplasmic reticulum] + UDP [endoplasmic reticulum]
   Genes: UGT2B28

52. (No2)
   0.0004067 prot_Q92506 [extracellular] + pmet_HMR_7955 [endoplasmic reticulum] => NAD+ [endoplasmic reticulum] + testosterone [endoplasmic reticulum]
   Genes: HSD17B8

53. (No1)
   androsterone [endoplasmic reticulum] + UDP-glucuronate [endoplasmic reticulum] + 1.9399e-07 prot_Q9BY64 [extracellular] => androsterone-glucuronide [endoplasmic reticulum] + UDP [endoplasmic reticulum]
   Genes: UGT2B28

54. (No1)
   androsterone [endoplasmic reticulum] + H+ [endoplasmic reticulum] + NADPH [endoplasmic reticulum] + 1.5 O2 [endoplasmic reticulum] + 0.0001634 prot_P56937 [extracellular] => 16alpha-hydroxydehydroepiandrosterone [endoplasmic reticulum] + 2 H2O [endoplasmic reticulum] + NADP+ [endoplasmic reticulum]
   Genes: HSD17B7

55. (No1)
   etiocholanolone [endoplasmic reticulum] + UDP-glucuronate [endoplasmic reticulum] + 1.9399e-07 prot_P22309 [extracellular] => etiocholan-3alpha-ol-17-one 3-glucuronide [endoplasmic reticulum] + UDP [endoplasmic reticulum]
   Genes: UGT1A1

56. (No1)
   5-alpha-dihydrotestosterone [endoplasmic reticulum] + UDP-glucuronate [endoplasmic reticulum] + 1.9399e-07 prot_Q9BY64 [extracellular] => 5alpha-dihydrotestosterone-glucuronide [endoplasmic reticulum] + UDP [endoplasmic reticulum]
   Genes: UGT2B28

57. Estrogen Sulfotransferase (No1)
   estrone [cytosol] + PAPS [cytosol] + 0.0022401 prot_P0DMM9 [extracellular] => estrone 3-sulfate [cytosol] + H+ [cytosol] + PAP [cytosol]
   Genes: SULT1A3

58. Hydroxylation of Androst-4-Ene-3, 17-Dione (No1)
   4-androstene-3,17-dione [cytosol] + H+ [cytosol] + NADPH [cytosol] + O2 [cytosol] + 2.1786e-05 prot_P10635 [extracellular] => H2O [cytosol] + NADP+ [cytosol] + 19-Hydroxyandrost-4-Ene-3,17-Dione [cytosol]
   Genes: CYP2D6

59. HMR_1924
   cholesterol + STAR => cholesterol-STAR  (cytosol)
   Genes: STARD7 or STARD13 or STARD9 or STARD4 or STARD5 or STARD10

60. (No1)
   cholesterol-sulfate [cytosol] + H2O [cytosol] + 4.2867e-05 prot_P08842 [extracellular] => cholesterol [cytosol] + H+ [cytosol] + sulfate [cytosol]
   Genes: STS

61. Steroid Sulfotransferase (No1)
   cholesterol [cytosol] + PAPS [cytosol] + 0.0022401 prot_P0DMM9 [extracellular] => cholesterol-sulfate [cytosol] + H+ [cytosol] + PAP [cytosol]
   Genes: SULT1A3

62. (arm)
   5alpha-pregnane-3,20-dione + NADP+ => pmet_HMR_2002  (cytosol)
   Genes: SRD5A3 or SRD5A1 or SRD5A2

63. (No1)
   pmet_HMR_2002 [cytosol] + 5.6632e-07 prot_Q9H8P0 [extracellular] => H+ [cytosol] + NADPH [cytosol] + progesterone [cytosol]
   Genes: SRD5A3

64. (No1)
   H+ [cytosol] + NADPH [cytosol] + progesterone [cytosol] + 0.00016835 prot_Q04828 [extracellular] => 20alpha-hydroxy-4-pregnen-3-one [cytosol] + NADP+ [cytosol]
   Genes: AKR1C1

65. (reversible) (arm)
   H+ + NADPH + progesterone => pmet_HMR_2002_REV  (cytosol)
   Genes: SRD5A3 or SRD5A1 or SRD5A2

66. (reversible) (No1)
   5.6632e-07 prot_Q9H8P0 [extracellular] + pmet_HMR_2002_REV [cytosol] => 5alpha-pregnane-3,20-dione [cytosol] + NADP+ [cytosol]
   Genes: SRD5A3

67. (reversible) (arm)
   5alpha-pregnane-3,20-dione + H+ + NADPH => pmet_HMR_2003_REV  (cytosol)
   Genes: AKR1C2 or AKR1C1 or AKR1C3

68. (reversible) (No1)
   0.0036075 prot_P52895 [extracellular] + pmet_HMR_2003_REV [cytosol] => 3alpha-hydroxy-5alpha-pregnan-20-one [cytosol] + NADP+ [cytosol]
   Genes: AKR1C2

69. (arm)
   3alpha-hydroxy-5alpha-pregnan-20-one + NADP+ => pmet_HMR_2003  (cytosol)
   Genes: AKR1C2 or AKR1C1 or AKR1C3

70. (No1)
   pmet_HMR_2003 [cytosol] + 1.1067e-06 prot_P52895 [extracellular] => 5alpha-pregnane-3,20-dione [cytosol] + H+ [cytosol] + NADPH [cytosol]
   Genes: AKR1C2

71. (No2)
   0.00018275 prot_Q04828 [extracellular] + pmet_HMR_2003 [cytosol] => 5alpha-pregnane-3,20-dione [cytosol] + H+ [cytosol] + NADPH [cytosol]
   Genes: AKR1C1

72. (No3)
   pmet_HMR_2003 [cytosol] + 1.1067e-06 prot_P42330 [extracellular] => 5alpha-pregnane-3,20-dione [cytosol] + H+ [cytosol] + NADPH [cytosol]
   Genes: AKR1C3

73. (reversible) (No2)
   0.00019425 prot_Q04828 [extracellular] + pmet_HMR_2003_REV [cytosol] => 3alpha-hydroxy-5alpha-pregnan-20-one [cytosol] + NADP+ [cytosol]
   Genes: AKR1C1

74. (reversible) (No3)
   0.0036075 prot_P42330 [extracellular] + pmet_HMR_2003_REV [cytosol] => 3alpha-hydroxy-5alpha-pregnan-20-one [cytosol] + NADP+ [cytosol]
   Genes: AKR1C3

75. (reversible) (No2)
   5.6632e-07 prot_P18405 [extracellular] + pmet_HMR_2002_REV [cytosol] => 5alpha-pregnane-3,20-dione [cytosol] + NADP+ [cytosol]
   Genes: SRD5A1

76. (reversible) (No3)
   5.6632e-07 prot_P31213 [extracellular] + pmet_HMR_2002_REV [cytosol] => 5alpha-pregnane-3,20-dione [cytosol] + NADP+ [cytosol]
   Genes: SRD5A2

77. (No2)
   pmet_HMR_2002 [cytosol] + 5.6632e-07 prot_P18405 [extracellular] => H+ [cytosol] + NADPH [cytosol] + progesterone [cytosol]
   Genes: SRD5A1

78. (No3)
   pmet_HMR_2002 [cytosol] + 5.6632e-07 prot_P31213 [extracellular] => H+ [cytosol] + NADPH [cytosol] + progesterone [cytosol]
   Genes: SRD5A2

79. (No1)
   cortisone [endoplasmic reticulum] + H+ [endoplasmic reticulum] + NADPH [endoplasmic reticulum] + 0.00069444 prot_P28845 [extracellular] => cortisol [endoplasmic reticulum] + NADP+ [endoplasmic reticulum]
   Genes: HSD11B1

80. (reversible) (No1)
   cortisol [endoplasmic reticulum] + NADP+ [endoplasmic reticulum] + 0.001462 prot_P28845 [extracellular] => cortisone [endoplasmic reticulum] + H+ [endoplasmic reticulum] + NADPH [endoplasmic reticulum]
   Genes: HSD11B1